Pathway: Lipoic acid metabolism - Halanaeroarchaeum sulfurireducens M27-SA2
KEGG pathway hsf00785
Organism: Halanaeroarchaeum sulfurireducens M27-SA2 (Prokaryotes > Archaea > Methanobacteriota > Halanaeroarchaeum)
The steps and any description are KEGG's general ones. This genome's genes are matched to them by orthology.
Class: Metabolism > Metabolism of cofactors and vitamins

Glycine cleavage system (module M00621, complete in this genome):
(1) Glycine + Lipoylprotein <=> [Protein]-S8-aminomethyldihydrolipoyllysine + CO2 (R03425, EC 1.4.4.2). Catalysed by glycine cleavage system P protein (glycine dehydrogenase) subunit 1: gcvP1 (HLASA_1695); glycine cleavage system P protein (glycine dehydrogenase) subunit 2: gcvP2 (HLASA_1694).
(2) [Protein]-S8-aminomethyldihydrolipoyllysine + Tetrahydrofolate <=> Dihydrolipoylprotein + 5,10-Methylenetetrahydrofolate + Ammonia (R04125, EC 2.1.2.10). Catalysed by glycine cleavage system T protein (aminomethyltransferase): gcvT (HLASA_1697).
(3) Dihydrolipoylprotein <=> Lipoylprotein. Dihydrolipoylprotein + NAD+ <=> Lipoylprotein + NADH + H+ (R03815, EC 1.8.1.4). Catalysed by dihydrolipoyl dehydrogenase: lpdA2 (HLASA_2067).
(4) From the substrate of step 2: Glycine + Tetrahydrofolate => Ammonia + 5,10-Methylenetetrahydrofolate. Glycine + Tetrahydrofolate + NAD+ <=> 5,10-Methylenetetrahydrofolate + Ammonia + CO2 + NADH + H+ (R01221, EC 1.4.1.27). Catalysed by glycine cleavage system P protein (glycine dehydrogenase) subunit 1: gcvP1; glycine cleavage system P protein (glycine dehydrogenase) subunit 2: gcvP2; dihydrolipoyl dehydrogenase: lpdA2; glycine cleavage system T protein (aminomethyltransferase): gcvT; glycine cleavage system H protein: gcvH (HLASA_1696).

Further reactions:
Dihydrolipoylprotein => Enzyme N6-(dihydrolipoyl)lysine. Dihydrolipoylprotein + Lipoyl-carrier protein E2 <=> Glycine cleavage system H + Enzyme N6-(dihydrolipoyl)lysine (R12432, EC 2.3.1.204). Catalysed by lipoyl-[GcvH]:protein N-lipoyltransferase: lplA (HLASA_0262).
Enzyme N6-(dihydrolipoyl)lysine <=> Enzyme N6-(lipoyl)lysine. Enzyme N6-(dihydrolipoyl)lysine + NAD+ <=> Enzyme N6-(lipoyl)lysine + NADH + H+ (R07618, EC 1.8.1.4). Catalysed by dihydrolipoyl dehydrogenase: lpdA2.
(R)-Lipoate => Lipoyl-AMP. ATP + (R)-Lipoate <=> Diphosphate + Lipoyl-AMP (R07770, EC 6.3.1.20). Catalysed by lipoate---protein ligase: lplB (HLASA_1043).
Octanoic acid => [Lipoyl-carrier protein E2]-N6-octanoyl-L-lysine. ATP + Octanoic acid + Lipoyl-carrier protein E2 <=> [Lipoyl-carrier protein E2]-N6-octanoyl-L-lysine + AMP + Diphosphate (R12429, EC 6.3.1.20). Catalysed by lipoate---protein ligase: lplB.
(R)-Lipoate => Lipoylprotein. ATP + (R)-Lipoate + Glycine cleavage system H <=> Lipoylprotein + AMP + Diphosphate (R12433, EC 6.3.1.20). Catalysed by lipoate---protein ligase: lplB.
Dihydrolipoate => Dihydrolipoyl-AMP. ATP + Dihydrolipoate <=> Dihydrolipoyl-AMP + Diphosphate (R12434). Catalysed by lipoate---protein ligase: lplB.
(R)-Lipoate => Enzyme N6-(lipoyl)lysine. ATP + (R)-Lipoate + Lipoyl-carrier protein E2 <=> Enzyme N6-(lipoyl)lysine + AMP + Diphosphate (R12449, EC 6.3.1.20). Catalysed by lipoate---protein ligase: lplB.

Modules complete in this genome:
Glycine cleavage system (M00621)
Pyruvate oxidation, pyruvate => acetyl-CoA (M00307)
